# Histidine metabolism - Campylobacter jejuni 32488
KEGG pathway cjz00340
Organism: Campylobacter jejuni 32488 (Prokaryotes > Bacteria > Campylobacterota > Campylobacter)
The steps and any description are KEGG's general ones. This genome's genes are matched to them by orthology.
Class: Metabolism > Amino acid metabolism

## Histidine biosynthesis, PRPP => histidine (module M00026, complete in this genome)
1. 5-Phospho-alpha-D-ribose 1-diphosphate <=> 1-(5-Phospho-D-ribosyl)-ATP. 1-(5-Phospho-D-ribosyl)-ATP + Diphosphate <=> ATP + 5-Phospho-alpha-D-ribose 1-diphosphate (R01071, EC 2.4.2.17). Catalysed by ATP phosphoribosyltransferase: hisG (M635_03655).
2. 1-(5-Phospho-D-ribosyl)-ATP => Phosphoribosyl-AMP. 1-(5-Phospho-D-ribosyl)-ATP + H2O <=> Phosphoribosyl-AMP + Diphosphate (R04035, EC 3.6.1.31). Catalysed by phosphoribosyl-AMP cyclohydrolase / phosphoribosyl-ATP pyrophosphohydrolase: M635_03690.
3. Phosphoribosyl-AMP => 5-(5-Phospho-D-ribosylaminoformimino)-1-(5-phosphoribosyl)-imidazole-4-carboxamide. Phosphoribosyl-AMP + H2O <=> 5-(5-Phospho-D-ribosylaminoformimino)-1-(5-phosphoribosyl)-imidazole-4-carboxamide (R04037, EC 3.5.4.19). Catalysed by phosphoribosyl-AMP cyclohydrolase / phosphoribosyl-ATP pyrophosphohydrolase: M635_03690.
4. 5-(5-Phospho-D-ribosylaminoformimino)-1-(5-phosphoribosyl)-imidazole-4-carboxamide <=> N-(5'-Phospho-D-1'-ribulosylformimino)-5-amino-1-(5''-phospho-D-ribosyl)-4-imidazolecarboxamide (R04640, EC 5.3.1.16). Catalysed by phosphoribosylformimino-5-aminoimidazole carboxamide ribotide isomerase: M635_03675.
5. N-(5'-Phospho-D-1'-ribulosylformimino)-5-amino-1-(5''-phospho-D-ribosyl)-4-imidazolecarboxamide => D-erythro-1-(Imidazol-4-yl)glycerol 3-phosphate. N-(5'-Phospho-D-1'-ribulosylformimino)-5-amino-1-(5''-phospho-D-ribosyl)-4-imidazolecarboxamide + L-Glutamine <=> D-erythro-1-(Imidazol-4-yl)glycerol 3-phosphate + 1-(5'-Phosphoribosyl)-5-amino-4-imidazolecarboxamide + L-Glutamate (R04558, EC 4.3.2.10). Catalysed by imidazole glycerol-phosphate synthase subunit HisF: M635_02260, M635_03685; imidazole glycerol-phosphate synthase subunit HisH: hisH (M635_02265), M635_03670.
6. D-erythro-1-(Imidazol-4-yl)glycerol 3-phosphate => 3-(Imidazol-4-yl)-2-oxopropyl phosphate. D-erythro-1-(Imidazol-4-yl)glycerol 3-phosphate <=> 3-(Imidazol-4-yl)-2-oxopropyl phosphate + H2O (R03457, EC 4.2.1.19). Catalysed by imidazoleglycerol-phosphate dehydratase / histidinol-phosphatase: M635_03665.
7. 3-(Imidazol-4-yl)-2-oxopropyl phosphate <=> L-Histidinol phosphate. L-Histidinol phosphate + 2-Oxoglutarate <=> 3-(Imidazol-4-yl)-2-oxopropyl phosphate + L-Glutamate (R03243, EC 2.6.1.9). Catalysed by histidinol-phosphate aminotransferase: M635_05885.
8. L-Histidinol phosphate => L-Histidinol. L-Histidinol phosphate + H2O <=> L-Histidinol + Orthophosphate (R03013, EC 3.1.3.15). Catalysed by imidazoleglycerol-phosphate dehydratase / histidinol-phosphatase: M635_03665.
9. L-Histidinol => L-Histidinal. L-Histidinol + NAD+ <=> L-Histidinal + NADH + H+ (R03012, EC 1.1.1.23). Catalysed by histidinol dehydrogenase: hisD (M635_03660).
10. L-Histidinal => L-Histidine. L-Histidinal + H2O + NAD+ <=> L-Histidine + NADH + H+ (R01163, EC 1.1.1.23). Catalysed by histidinol dehydrogenase: hisD.

## Modules complete in this genome
  Histidine biosynthesis, PRPP => histidine (M00026)
